One subsystem of AGORA2 Klebsiella pneumoniae UHKPC01, a genome-scale metabolic model of Klebsiella pneumoniae UHKPC01, version 2.01: 25 reactions and 34 genes.
Reactions are grouped by the subsystem they have in other AGORA2 strains.

- Maltose + maltotriose -> D-glucose + Maltotetraose in the cytoplasm. Amylomaltase (maltotriose) (EC 2.4.1.25), encoded by HK56_RS16610.
- H2O + alpha-Methyl-D-glucoside <-> D-glucose + methanol in the cytoplasm. beta-glucosidase (methyl-alpha-D-glucoside) (EC 3.2.1.21), encoded by WP_002912825.1 or WP_004151964.1 or HK56_RS01305 or HK56_RS05740 or HK56_RS11670.
- H2O + beta-Methylglucoside <-> D-glucose + methanol in the cytoplasm. beta-glucosidase (EC 3.2.1.21), encoded by HK56_RS11670 or WP_004151964.1 or WP_002912825.1 or HK56_RS01305 or HK56_RS05740.
- 2 Sucrose <-> 1F-beta-D-Fructosylsucrose + D-glucose in the cytoplasm. Sucrose:sucrose 1F-beta-D-fructosyltransferase, encoded by WP_002898217.1 or HK56_RS05955.
- Maltose + Maltotetraose -> D-glucose + maltopentaose in the cytoplasm. Amylomaltase (maltotetraose) (EC 2.4.1.25), encoded by HK56_RS16610.
- Maltose + maltopentaose -> D-glucose + Maltohexaose in the cytoplasm. Amylomaltase (maltopentaose) (EC 2.4.1.25), encoded by HK56_RS16610.
- Maltose + Maltohexaose -> D-glucose + maltoheptaose in the cytoplasm. Amylomaltase (maltohexaose) (EC 2.4.1.25), encoded by HK56_RS16610.
- maltoheptaose + phosphate <-> D-Glucose 1-phosphate + Maltohexaose in the cytoplasm. Maltodextrin phosphorylase (maltoheptaose) (EC 2.4.1.1), encoded by WP_004151407.1 or HK56_RS16615.
- 3-Phospho-D-glyceroyl phosphate + D-Glucose 1-phosphate -> 3-Phospho-D-glycerate + Alpha-D-Glucose 1,6-bisphosphate in the cytoplasm. 3 phospho D glyceroyl phosphate alpha D glucose 1 phosphate 6 phosphotransferase, encoded by HK56_RS21970 or HK56_RS21815.
- 2 D-Glucose 1-phosphate + H+ -> Alpha-D-Glucose 1,6-bisphosphate + D-glucose in the cytoplasm. D Glucose 1 phosphate D glucose 1 phosphate 6 phosphotransferase irreversible, encoded by WP_002921921.1.
- maltopentaose + phosphate <-> D-Glucose 1-phosphate + Maltotetraose in the cytoplasm. Maltodextrin phosphorylase (maltopentaose) (EC 2.4.1.1), encoded by WP_004151407.1 or HK56_RS16615.
- Maltohexaose + phosphate <-> D-Glucose 1-phosphate + maltopentaose in the cytoplasm. Maltodextrin phosphorylase (maltohexaose) (EC 2.4.1.1), encoded by WP_004151407.1 or HK56_RS16615.
- cellobiose + H2O -> 2 D-glucose in the cytoplasm. 1,4-beta-D-Glucan glucohydrolase (EC 3.2.1.21), encoded by HK56_RS11670 or WP_002912825.1 or HK56_RS05740 or WP_004151964.1 or HK56_RS01305 or HK56_RS10515.
- ATP + cellobiose -> 6-Phospho-beta-D-glucosyl-(1,4)-D-glucose + ADP + H+ in the cytoplasm. beta-glucoside kinase, cellobiose kinase, encoded by WP_004150819.1 or HK56_RS03935.
- H2O + Sucrose 6-phosphate -> D-Fructose + D-Glucose 6-phosphate in the cytoplasm. beta-fructofuranosidase (EC 3.2.1.26), no gene assigned.
- D-Glucose 6-phosphate + UDPglucose -> H+ + alpha,alpha-Trehalose 6-phosphate + UDP in the cytoplasm. alpha,alpha-trehalose-phosphate synthase (UDP-forming) (EC 2.4.1.15), encoded by HK56_RS18345.
- H2O + alpha,alpha-Trehalose 6-phosphate -> D-Glucose 6-phosphate + D-glucose in the cytoplasm. trehalose-6-phosphate hydrolase (EC 3.2.1.93), encoded by HK56_RS04995.
- H2O + alpha,alpha-Trehalose 6-phosphate -> phosphate + Trehalose in the cytoplasm. trehalose-phosphatase (EC 3.1.3.12), encoded by HK56_RS18340.
- H2O + Trehalose -> 2 D-glucose in the cytoplasm. Alpha, Alpha-Trehalase (EC 3.2.1.28), encoded by HK56_RS03530 or HK56_RS08330.
- ADP alpha-D-glucoside(2-) -> ADP + Glycogen + H+ in the cytoplasm. glycogen synthase (ADPGlc) (EC 2.4.1.21), encoded by HK56_RS16650.
- Glycogen + phosphate -> D-Glucose 1-phosphate in the cytoplasm. glycogen phosphorylase, encoded by HK56_RS16615 or WP_004151407.1 or HK56_RS16645 or WP_002920561.1.
- H2O + Maltose -> 2 D-glucose in the cytoplasm. Alpha-Glucosidase (EC 3.2.1.20), encoded by WP_002895882.1 or HK56_RS15185 or HK56_RS25380 or WP_002890351.1.
- H2O + Maltose 6-phosphate -> D-Glucose 6-phosphate + D-glucose in the cytoplasm. maltose-6-phosphate hydrolase (EC 3.2.1.122), encoded by HK56_RS00175 or HK56_RS09100 or HK56_RS23880.
- Acetyl-CoA + Maltose <-> Acetyl-maltose + CoA in the cytoplasm. maltose O-acetyltransferase (EC 2.3.1.79), encoded by HK56_RS24880 or WP_002892030.1.
- H2O + UDPglucose -> D-Glucose 1-phosphate + 2 H+ + UMP in the cytoplasm. UDPglucose Pyrophosphohydrolase (EC 3.6.1.45, 3.6.1.8, 3.6.1.9), encoded by HK56_RS24765.

Subsystem: Starch and sucrose metabolism